Microbial metabolism in diverse environments - Actinosynnema pretiosum (part 1 of 2)
KEGG pathway apre01120
Organism: Actinosynnema pretiosum (Prokaryotes > Bacteria > Actinomycetota > Actinosynnema)
Projected from a reference pathway through KEGG orthologs, so not all of it need apply to this organism.
Class: Pathway map

[Pentose phosphate pathway (Pentose phosphate cycle) (module M00004, complete in this genome)]
1. beta-D-Glucose 6-phosphate <=> D-Glucono-1,5-lactone 6-phosphate. beta-D-Glucose 6-phosphate + NADP+ <=> D-Glucono-1,5-lactone 6-phosphate + NADPH + H+ (R02736, EC 1.1.1.363, 1.1.1.49). Catalysed by glucose-6-phosphate 1-dehydrogenase: CNX65_25815. Alternatively: beta-D-Glucose 6-phosphate + NAD+ <=> D-Glucono-1,5-lactone 6-phosphate + NADH + H+ (R10907, EC 1.1.1.363). Catalysed by glucose-6-phosphate 1-dehydrogenase: CNX65_25815.
2. D-Glucono-1,5-lactone 6-phosphate <=> 6-Phospho-D-gluconate. D-Glucono-1,5-lactone 6-phosphate + H2O <=> 6-Phospho-D-gluconate (R02035, EC 3.1.1.31). Catalysed by 6-phosphogluconolactonase: pgl (CNX65_25825); 6-phosphogluconolactonase: CNX65_07870.
3. 6-Phospho-D-gluconate <=> D-Ribulose 5-phosphate. 6-Phospho-D-gluconate + NADP+ <=> D-Ribulose 5-phosphate + CO2 + NADPH + H+ (R01528, EC 1.1.1.44). Catalysed by 6-phosphogluconate dehydrogenase: gnd (CNX65_00015), CNX65_27840. Alternatively: 6-Phospho-D-gluconate + NAD+ <=> D-Ribulose 5-phosphate + CO2 + NADH + H+ (R10221, EC 1.1.1.343). Catalysed by 6-phosphogluconate dehydrogenase: gnd, CNX65_27840.
4. D-Ribulose 5-phosphate <=> D-Xylulose 5-phosphate (R01529, EC 5.1.3.1). Catalysed by ribulose-phosphate 3-epimerase: rpe (CNX65_25980).
5. From the product of step 3: D-Ribulose 5-phosphate <=> D-Ribose 5-phosphate. D-Ribose 5-phosphate <=> D-Ribulose 5-phosphate (R01056, EC 5.3.1.6). Catalysed by ribose 5-phosphate isomerase B: CNX65_05710, CNX65_13435.
6. D-Ribose 5-phosphate + D-Xylulose 5-phosphate <=> Sedoheptulose 7-phosphate + D-Glyceraldehyde 3-phosphate. Sedoheptulose 7-phosphate + D-Glyceraldehyde 3-phosphate <=> D-Ribose 5-phosphate + D-Xylulose 5-phosphate (R01641, EC 2.2.1.1). Catalysed by transketolase: CNX65_25800, CNX65_28020, CNX65_28025.
7. Sedoheptulose 7-phosphate + D-Glyceraldehyde 3-phosphate <=> D-Erythrose 4-phosphate + D-Fructose 6-phosphate (R08575, EC 2.2.1.2). Catalysed by transaldolase: tal (CNX65_25805).
8. D-Erythrose 4-phosphate + D-Xylulose 5-phosphate <=> D-Fructose 6-phosphate + D-Glyceraldehyde 3-phosphate. D-Fructose 6-phosphate + D-Glyceraldehyde 3-phosphate <=> D-Erythrose 4-phosphate + D-Xylulose 5-phosphate (R01067, EC 2.2.1.1). Catalysed by transketolase: CNX65_25800, CNX65_28020, CNX65_28025.
9. D-Fructose 6-phosphate <=> alpha-D-Glucose 6-phosphate. alpha-D-Glucose 6-phosphate <=> D-Fructose 6-phosphate (R13199, EC 5.3.1.9). Catalysed by glucose-6-phosphate isomerase: CNX65_25810.
10. alpha-D-Glucose 6-phosphate <=> beta-D-Glucose 6-phosphate (R02739, EC 5.3.1.9). Catalysed by glucose-6-phosphate isomerase: CNX65_25810.

[Entner-Doudoroff pathway, glucose-6P => glyceraldehyde-3P + pyruvate (module M00008, complete in this genome)]
1. beta-D-Glucose 6-phosphate <=> D-Glucono-1,5-lactone 6-phosphate. Reaction R02736 (CNX65_25815), as in step 1 of module M00004.
2. D-Glucono-1,5-lactone 6-phosphate <=> 6-Phospho-D-gluconate. Reaction R02035 (pgl, CNX65_07870), as in step 2 of module M00004.
3. 6-Phospho-D-gluconate <=> 2-Dehydro-3-deoxy-6-phospho-D-gluconate. 6-Phospho-D-gluconate <=> 2-Dehydro-3-deoxy-6-phospho-D-gluconate + H2O (R02036, EC 4.2.1.12). Catalysed by phosphogluconate dehydratase: CNX65_07060.
4. 2-Dehydro-3-deoxy-6-phospho-D-gluconate <=> D-Glyceraldehyde 3-phosphate + Pyruvate (R05605, EC 4.1.2.14). Catalysed by 2-dehydro-3-deoxyphosphogluconate aldolase / (4S)-4-hydroxy-2-oxoglutarate aldolase: CNX65_07055.

[Dissimilatory nitrate reduction, nitrate => ammonia (module M00530, complete in this genome)]
1. Nitrate <=> Nitrite. Nitrite + Acceptor + H2O <=> Nitrate + Reduced acceptor (R00798, EC 1.7.99.-). Catalysed by assimilatory nitrate reductase electron transfer subunit: CNX65_04135; nitrate reductase / nitrite oxidoreductase, alpha subunit: CNX65_10430; nitrate reductase / nitrite oxidoreductase, beta subunit: narH (CNX65_10425); assimilatory nitrate reductase catalytic subunit: CNX65_04130; nitrate reductase gamma subunit: narI (CNX65_10415). Alternatively: Nitrate + Hydroquinone <=> Nitrite + Quinone + H2O (R09497, EC 1.7.5.1). Catalysed by nitrate reductase / nitrite oxidoreductase, alpha subunit: CNX65_10430; nitrate reductase / nitrite oxidoreductase, beta subunit: narH; nitrate reductase gamma subunit: narI.
2. Nitrite <=> Ammonia. Ammonia + 3 NAD+ + 2 H2O <=> Nitrite + 3 NADH + 3 H+ (R00787, EC 1.7.1.15). Catalysed by nitrite reductase (NADH) large subunit: CNX65_04145; nitrite reductase (NADH) small subunit: nirD (CNX65_04150).

[Reductive citrate cycle (Arnon-Buchanan cycle) (module M00173, partly present)]
1. Acetyl-CoA <=> Pyruvate. 2 Reduced ferredoxin + Acetyl-CoA + CO2 + 2 H+ <=> 2 Oxidized ferredoxin + Pyruvate + CoA (R01196, EC 1.2.7.11). Catalysed by 2-oxoglutarate/2-oxoacid ferredoxin oxidoreductase subunit alpha: CNX65_32845; 2-oxoglutarate/2-oxoacid ferredoxin oxidoreductase subunit beta: CNX65_32850.
2. Pyruvate <=> Phosphoenolpyruvate. ATP + Pyruvate + H2O <=> AMP + Phosphoenolpyruvate + Orthophosphate (R00199, EC 2.7.9.2). Catalysed by pyruvate, water dikinase: CNX65_20645.
3. Phosphoenolpyruvate <=> Oxaloacetate. Reaction R00345. No gene is listed for this step.
Alternative to steps 2-3: Pyruvate <=> Oxaloacetate. ATP + Pyruvate + HCO3- <=> ADP + Orthophosphate + Oxaloacetate (R00344, EC 6.4.1.1). Catalysed by pyruvate carboxylase: CNX65_29350.
4. Oxaloacetate <=> (S)-Malate. (S)-Malate + NAD+ <=> Oxaloacetate + NADH + H+ (R00342, EC 1.1.1.37). Catalysed by malate dehydrogenase: CNX65_31860.
5. (S)-Malate <=> Fumarate. (S)-Malate <=> Fumarate + H2O (R01082, EC 4.2.1.2). Catalysed by fumarate hydratase, class I: CNX65_07400; fumarate hydratase, class II: aspA (CNX65_03595).
6. Fumarate <=> Succinate. Quinone + Succinate <=> Hydroquinone + Fumarate (R02164, EC 1.3.5.1). Catalysed by succinate dehydrogenase flavoprotein subunit: CNX65_07075, CNX65_31720; succinate dehydrogenase iron-sulfur subunit: CNX65_07080, CNX65_31725; succinate dehydrogenase cytochrome b subunit: sdhC (CNX65_31710); succinate dehydrogenase membrane anchor subunit: CNX65_31715.
7. Succinate <=> Succinyl-CoA. ATP + Succinate + CoA <=> ADP + Orthophosphate + Succinyl-CoA (R00405, EC 6.2.1.5). Catalysed by succinyl-CoA synthetase alpha subunit: CNX65_31935; succinyl-CoA synthetase beta subunit: CNX65_31940.
8. Succinyl-CoA <=> 2-Oxoglutarate. 2 Reduced ferredoxin + Succinyl-CoA + CO2 + 2 H+ <=> 2 Oxidized ferredoxin + 2-Oxoglutarate + CoA (R01197, EC 1.2.7.11, 1.2.7.3). Catalysed by 2-oxoglutarate/2-oxoacid ferredoxin oxidoreductase subunit alpha: CNX65_32845; 2-oxoglutarate/2-oxoacid ferredoxin oxidoreductase subunit beta: CNX65_32850.
9. 2-Oxoglutarate <=> Isocitrate. Isocitrate + NADP+ <=> 2-Oxoglutarate + CO2 + NADPH + H+ (R00267, EC 1.1.1.42). Catalysed by isocitrate dehydrogenase: CNX65_31790.
10. Isocitrate <=> cis-Aconitate. Isocitrate <=> cis-Aconitate + H2O (R01900, EC 4.2.1.3). Catalysed by aconitate hydratase A / 2-methylisocitrate dehydratase: acnA (CNX65_10880).
11. cis-Aconitate <=> Citrate. Citrate <=> cis-Aconitate + H2O (R01325, EC 4.2.1.3). Catalysed by aconitate hydratase A / 2-methylisocitrate dehydratase: acnA.
12. Citrate <=> (3S)-Citryl-CoA. Reaction R01322. No gene is listed for this step.
13. (3S)-Citryl-CoA <=> Oxaloacetate + Acetyl-CoA. Reaction R00354. No gene is listed for this step.

[Reductive pentose phosphate cycle (Calvin cycle) (module M00165, partly present)]
1. CO2 + D-Ribulose 1,5-bisphosphate <=> 3-Phospho-D-glycerate. Reaction R00024. No gene is listed for this step.
2. 3-Phospho-D-glycerate <=> 3-Phospho-D-glyceroyl phosphate. ATP + 3-Phospho-D-glycerate <=> ADP + 3-Phospho-D-glyceroyl phosphate (R01512, EC 2.7.2.3). Catalysed by phosphoglycerate kinase: pgk (CNX65_16885), pgk (CNX65_25865).
3. 3-Phospho-D-glyceroyl phosphate <=> D-Glyceraldehyde 3-phosphate. D-Glyceraldehyde 3-phosphate + Orthophosphate + NAD+ <=> 3-Phospho-D-glyceroyl phosphate + NADH + H+ (R01061, EC 1.2.1.12). Catalysed by glyceraldehyde 3-phosphate dehydrogenase (phosphorylating): gap (CNX65_25870).
4. D-Glyceraldehyde 3-phosphate <=> Glycerone phosphate (R01015, EC 5.3.1.1). Catalysed by triosephosphate isomerase (TIM): CNX65_13440, CNX65_25860.
5. D-Glyceraldehyde 3-phosphate + Glycerone phosphate <=> D-Fructose 1,6-bisphosphate. D-Fructose 1,6-bisphosphate <=> Glycerone phosphate + D-Glyceraldehyde 3-phosphate (R01068, EC 4.1.2.13). Catalysed by fructose-bisphosphate aldolase, class II: CNX65_34180.
6. D-Fructose 1,6-bisphosphate <=> D-Fructose 6-phosphate. D-Fructose 1,6-bisphosphate + H2O <=> D-Fructose 6-phosphate + Orthophosphate (R00762, EC 3.1.3.11). Catalysed by fructose-1,6-bisphosphatase II: glpX (CNX65_03615).
7. D-Fructose 6-phosphate + D-Glyceraldehyde 3-phosphate <=> D-Erythrose 4-phosphate + D-Xylulose 5-phosphate. Reaction R01067 (CNX65_25800, CNX65_28020, CNX65_28025), as in step 8 of module M00004.
8. D-Erythrose 4-phosphate + Glycerone phosphate <=> Sedoheptulose 1,7-bisphosphate. Sedoheptulose 1,7-bisphosphate <=> Glycerone phosphate + D-Erythrose 4-phosphate (R01829, EC 4.1.2.13). Catalysed by fructose-bisphosphate aldolase, class II: CNX65_34180.
9. From the product of step 7: D-Erythrose 4-phosphate + D-Fructose 6-phosphate <=> Sedoheptulose 7-phosphate + D-Glyceraldehyde 3-phosphate. Reaction R08575 (tal), as in step 7 of module M00004.
10. From the product of step 8: Sedoheptulose 1,7-bisphosphate <=> Sedoheptulose 7-phosphate. Reaction R01845. No gene is listed for this step.
11. Sedoheptulose 7-phosphate + D-Glyceraldehyde 3-phosphate <=> D-Ribose 5-phosphate + D-Xylulose 5-phosphate. Reaction R01641 (CNX65_25800, CNX65_28020, CNX65_28025), as in step 6 of module M00004.
12. D-Ribose 5-phosphate <=> D-Ribulose 5-phosphate. Reaction R01056 (CNX65_05710, CNX65_13435), as in step 5 of module M00004.
13. From the product of step 11: D-Xylulose 5-phosphate <=> D-Ribulose 5-phosphate. Reaction R01529 (rpe), as in step 4 of module M00004.
14. D-Ribulose 5-phosphate <=> D-Ribulose 1,5-bisphosphate. Reaction R01523. No gene is listed for this step.

[Phenylacetate degradation, phenylaxetate => acetyl-CoA/succinyl-CoA (module M00878, partly present)]
1. Phenylacetic acid <=> Phenylacetyl-CoA. ATP + Phenylacetic acid + CoA <=> AMP + Diphosphate + Phenylacetyl-CoA (R02539, EC 6.2.1.30). Catalysed by phenylacetate-CoA ligase: CNX65_04725.
2. Phenylacetyl-CoA <=> 2-(1,2-Epoxy-1,2-dihydrophenyl)acetyl-CoA. Phenylacetyl-CoA + Oxygen + NADPH + H+ <=> 2-(1,2-Epoxy-1,2-dihydrophenyl)acetyl-CoA + H2O + NADP+ (R09838, EC 1.14.13.149). Catalysed by ring-1,2-phenylacetyl-CoA epoxidase subunit PaaA: CNX65_32980; ring-1,2-phenylacetyl-CoA epoxidase subunit PaaB: CNX65_32975; ring-1,2-phenylacetyl-CoA epoxidase subunit PaaC: paaI (CNX65_32970); ring-1,2-phenylacetyl-CoA epoxidase subunit PaaD: paaJ (CNX65_32965); ring-1,2-phenylacetyl-CoA epoxidase subunit PaaE: CNX65_32960.
3. 2-(1,2-Epoxy-1,2-dihydrophenyl)acetyl-CoA <=> 2-Oxepin-2(3H)-ylideneacetyl-CoA (R09837, EC 5.3.3.18). Catalysed by 2-(1,2-epoxy-1,2-dihydrophenyl)acetyl-CoA isomerase: CNX65_03890.
4. 2-Oxepin-2(3H)-ylideneacetyl-CoA <=> 3-Oxo-5,6-dehydrosuberyl-CoA semialdehyde. 2-Oxepin-2(3H)-ylideneacetyl-CoA + H2O <=> 3-Oxo-5,6-dehydrosuberyl-CoA semialdehyde (R09836, EC 3.3.2.12). Catalysed by oxepin-CoA hydrolase / 3-oxo-5,6-dehydrosuberyl-CoA semialdehyde dehydrogenase: CNX65_26495.
5. 3-Oxo-5,6-dehydrosuberyl-CoA semialdehyde <=> 3-Oxo-5,6-dehydrosuberyl-CoA. 3-Oxo-5,6-dehydrosuberyl-CoA semialdehyde + NADP+ + H2O <=> 3-Oxo-5,6-dehydrosuberyl-CoA + NADPH + H+ (R09820, EC 1.2.1.91). Catalysed by oxepin-CoA hydrolase / 3-oxo-5,6-dehydrosuberyl-CoA semialdehyde dehydrogenase: CNX65_26495.
6. 3-Oxo-5,6-dehydrosuberyl-CoA <=> 5-Carboxy-2-pentenoyl-CoA. 3-Oxo-5,6-dehydrosuberyl-CoA + CoA <=> 5-Carboxy-2-pentenoyl-CoA + Acetyl-CoA (R09839, EC 2.3.1.223). Catalysed by 2-(1,2-epoxy-1,2-dihydrophenyl)acetyl-CoA isomerase: CNX65_03890.
7. 5-Carboxy-2-pentenoyl-CoA <=> (3S)-3-Hydroxyadipyl-CoA. 5-Carboxy-2-pentenoyl-CoA + H2O <=> (3S)-3-Hydroxyadipyl-CoA (R06942, EC 4.2.1.17). Catalysed by enoyl-CoA hydratase: CNX65_29855, CNX65_32840; 3-hydroxyacyl-CoA dehydrogenase / enoyl-CoA hydratase / 3-hydroxybutyryl-CoA epimerase: CNX65_21880, CNX65_27770.
8. (3S)-3-Hydroxyadipyl-CoA <=> 3-Oxoadipyl-CoA. (3S)-3-Hydroxyadipyl-CoA + NAD+ <=> 3-Oxoadipyl-CoA + NADH + H+ (R06941, EC 1.1.1.157, 1.1.1.35). Catalysed by 3-hydroxybutyryl-CoA dehydrogenase: CNX65_03030, CNX65_10595; 3-hydroxyacyl-CoA dehydrogenase / enoyl-CoA hydratase / 3-hydroxybutyryl-CoA epimerase: CNX65_21880, CNX65_27770.
9. 3-Oxoadipyl-CoA <=> Succinyl-CoA. Succinyl-CoA + Acetyl-CoA <=> CoA + 3-Oxoadipyl-CoA (R00829, EC 2.3.1.16). Catalysed by acetyl-CoA acyltransferase: CNX65_07670.

[F420 biosynthesis, archaea (module M00378, partly present)]
1. 5-Amino-6-(1-D-ribitylamino)uracil <=> 5-Amino-5-(4-hydroxybenzyl)-6-(D-ribitylimino)-5,6-dihydrouracil. 5-Amino-6-(1-D-ribitylamino)uracil + L-Tyrosine + S-Adenosyl-L-methionine <=> 5-Amino-5-(4-hydroxybenzyl)-6-(D-ribitylimino)-5,6-dihydrouracil + Iminoglycine + L-Methionine + 5'-Deoxyadenosine (R12161, EC 2.5.1.147). Catalysed by FO synthase: fbiC (CNX65_31760).
2. 5-Amino-5-(4-hydroxybenzyl)-6-(D-ribitylimino)-5,6-dihydrouracil <=> 7,8-Didemethyl-8-hydroxy-5-deazariboflavin. 5-Amino-5-(4-hydroxybenzyl)-6-(D-ribitylimino)-5,6-dihydrouracil + S-Adenosyl-L-methionine <=> 7,8-Didemethyl-8-hydroxy-5-deazariboflavin + Ammonia + L-Methionine + 5'-Deoxyadenosine (R12162, EC 4.3.1.32). Catalysed by FO synthase: fbiC.
3. New starting compound: (2S)-2-Phospholactate <=> (2S)-Lactyl-2-diphospho-5'-guanosine. (2S)-2-Phospholactate + GTP <=> (2S)-Lactyl-2-diphospho-5'-guanosine + Diphosphate (R09397, EC 2.7.7.68). Catalysed by 2-phospho-L-lactate/phosphoenolpyruvate guanylyltransferase: cofC (CNX65_29505).
4. (2S)-Lactyl-2-diphospho-5'-guanosine + 7,8-Didemethyl-8-hydroxy-5-deazariboflavin <=> Coenzyme F420-0. 7,8-Didemethyl-8-hydroxy-5-deazariboflavin + (2S)-Lactyl-2-diphospho-5'-guanosine <=> Coenzyme F420-0 + GMP (R09398, EC 2.7.8.28). Catalysed by LPPG:FO 2-phospho-L-lactate transferase: CNX65_31165.
5. Coenzyme F420-0 <=> Coenzyme F420-1. Coenzyme F420-0 + GTP + L-Glutamate <=> Coenzyme F420-1 + GDP + Orthophosphate (R09399, EC 6.3.2.31). Catalysed by dehydro coenzyme F420 reductase / coenzyme F420-0:L-glutamate ligase / coenzyme F420-1:gamma-L-glutamate ligase: CNX65_31170.
6. Coenzyme F420-1 <=> Coenzyme F420. Coenzyme F420-1 + GTP + L-Glutamate <=> Coenzyme F420 + GDP + Orthophosphate (R09400, EC 6.3.2.34). Catalysed by dehydro coenzyme F420 reductase / coenzyme F420-0:L-glutamate ligase / coenzyme F420-1:gamma-L-glutamate ligase: CNX65_31170.

[Xylene degradation, xylene => methylbenzoate (module M00537, partly present)]
1. p-Xylene <=> 4-Methylbenzyl alcohol. Reaction R05288. No gene is listed for this step.
2. 4-Methylbenzyl alcohol <=> p-Tolualdehyde. 4-Methylbenzyl alcohol + NAD+ <=> p-Tolualdehyde + NADH + H+ (R05282, EC 1.1.1.90). Catalysed by aryl-alcohol dehydrogenase: CNX65_33660.
3. p-Tolualdehyde <=> Toluate. p-Tolualdehyde + NADP+ + H2O <=> Toluate + NADPH + H+ (R05289, EC 1.2.1.28). Catalysed by benzaldehyde dehydrogenase (NAD): CNX65_12720.
4. New starting compound: o-Xylene <=> 2-Methylbenzyl alcohol. Reaction R05442. No gene is listed for this step.
5. 2-Methylbenzyl alcohol <=> 2-Methylbenzaldehyde. 2-Methylbenzyl alcohol + NAD+ <=> 2-Methylbenzaldehyde + NADH + H+ (R05348, EC 1.1.1.90). Catalysed by aryl-alcohol dehydrogenase: CNX65_33660.
6. 2-Methylbenzaldehyde <=> o-Toluate. 2-Methylbenzaldehyde + NADP+ + H2O <=> o-Toluate + NADPH + H+ (R05663, EC 1.2.1.28). Catalysed by benzaldehyde dehydrogenase (NAD): CNX65_12720.
7. New starting compound: m-Xylene <=> 3-Methylbenzyl alcohol. Reaction R05443. No gene is listed for this step.
8. 3-Methylbenzyl alcohol <=> 3-Methylbenzaldehyde. 3-Methylbenzyl alcohol + NAD+ <=> 3-Methylbenzaldehyde + NADH + H+ (R05347, EC 1.1.1.90). Catalysed by aryl-alcohol dehydrogenase: CNX65_33660.
9. 3-Methylbenzaldehyde <=> m-Methylbenzoate. 3-Methylbenzaldehyde + NADP+ + H2O <=> m-Methylbenzoate + NADPH + H+ (R05664, EC 1.2.1.28). Catalysed by benzaldehyde dehydrogenase (NAD): CNX65_12720.

[Ectoine biosynthesis, aspartate => ectoine (module M00033, partly present)]
1. L-Aspartate <=> 4-Phospho-L-aspartate. ATP + L-Aspartate <=> ADP + 4-Phospho-L-aspartate (R00480, EC 2.7.2.4). Catalysed by aspartate kinase: CNX65_01015.
2. 4-Phospho-L-aspartate <=> L-Aspartate 4-semialdehyde. L-Aspartate 4-semialdehyde + Orthophosphate + NADP+ <=> 4-Phospho-L-aspartate + NADPH + H+ (R02291, EC 1.2.1.11). Catalysed by aspartate-semialdehyde dehydrogenase: CNX65_01020, CNX65_08060.
3. L-Aspartate 4-semialdehyde <=> L-2,4-Diaminobutanoate. L-Glutamate + L-Aspartate 4-semialdehyde <=> 2-Oxoglutarate + L-2,4-Diaminobutanoate (R06977, EC 2.6.1.76). Catalysed by diaminobutyrate-2-oxoglutarate transaminase: ectB (CNX65_21040).
4. L-2,4-Diaminobutanoate <=> N(gamma)-Acetyldiaminobutyrate. Reaction R06978. No gene is listed for this step.
5. N(gamma)-Acetyldiaminobutyrate <=> Ectoine. Reaction R06979. No gene is listed for this step.

[Assimilatory sulfate reduction, sulfate => H2S (module M00176, partly present)]
1. Sulfate <=> Adenylyl sulfate. ATP + Sulfate <=> Diphosphate + Adenylyl sulfate (R00529, EC 2.7.7.4). Catalysed by sulfate adenylyltransferase subunit 1: CNX65_06165; sulfate adenylyltransferase subunit 2: CNX65_06170.
2. Adenylyl sulfate <=> 3'-Phosphoadenylyl sulfate. Reaction R00509. No gene is listed for this step.
3. 3'-Phosphoadenylyl sulfate <=> Sulfite. Thioredoxin + 3'-Phosphoadenylyl sulfate <=> Thioredoxin disulfide + Sulfite + Adenosine 3',5'-bisphosphate (R02021, EC 1.8.4.8). Catalysed by phosphoadenosine phosphosulfate reductase: CNX65_06175.
4. Sulfite <=> Hydrogen sulfide. Hydrogen sulfide + 6 Oxidized ferredoxin + 3 H2O <=> Sulfite + 6 Reduced ferredoxin + 6 H+ (R00859, EC 1.8.7.1). Catalysed by sulfite reductase (ferredoxin): CNX65_06185.

[Denitrification, nitrate => nitrogen (module M00529, partly present)]
1. Nitrate <=> Nitrite. Reaction R00798 (CNX65_04135, CNX65_10430, narH, CNX65_04130, narI), as in step 1 of module M00530.
2. Nitrite <=> Nitric oxide. Nitric oxide + H2O + Ferricytochrome c <=> Nitrite + Ferrocytochrome c + H+ (R00783, EC 1.7.2.1). Catalysed by nitrite reductase (NO-forming): CNX65_23625. Alternatively: Nitric oxide + H2O + Oxidized azurin <=> Nitrite + Reduced azurin + H+ (R00785, EC 1.7.2.1). Catalysed by nitrite reductase (NO-forming): CNX65_23625.
3. Nitric oxide <=> Nitrous oxide. Reaction R00294. No gene is listed for this step.
4. Nitrous oxide <=> Nitrogen. Reaction R02804. No gene is listed for this step.

[Toluene degradation, toluene => benzoate (module M00538, partly present)]
1. Toluene <=> Benzyl alcohol. Reaction R02550. No gene is listed for this step.
2. Benzyl alcohol <=> Benzaldehyde. Benzyl alcohol + NAD+ <=> Benzaldehyde + NADH + H+ (R01763, EC 1.1.1.90). Catalysed by aryl-alcohol dehydrogenase: CNX65_33660.
3. Benzaldehyde <=> Benzoate. Benzaldehyde + NAD+ + H2O <=> Benzoate + NADH + H+ (R01419, EC 1.2.1.28). Catalysed by benzaldehyde dehydrogenase (NAD): CNX65_12720.

[Further reactions]
Acetyl-CoA <=> Malonyl-CoA. ATP + Acetyl-CoA + HCO3- <=> ADP + Orthophosphate + Malonyl-CoA (R00742, EC 6.4.1.2). Catalysed by acetyl-CoA/propionyl-CoA/long-chain acyl-CoA carboxylase, biotin carboxylase, biotin carboxyl carrier protein: CNX65_31415.
3-Hydroxypropionyl-CoA <=> Propenoyl-CoA. 3-Hydroxypropionyl-CoA <=> Propenoyl-CoA + H2O (R03045, EC 4.2.1.17). Catalysed by enoyl-CoA hydratase: CNX65_29855, CNX65_32840; 3-hydroxyacyl-CoA dehydrogenase / enoyl-CoA hydratase / 3-hydroxybutyryl-CoA epimerase: CNX65_21880, CNX65_27770.
Propanoyl-CoA <=> (S)-Methylmalonyl-CoA. ATP + Propanoyl-CoA + HCO3- <=> ADP + Orthophosphate + (S)-Methylmalonyl-CoA (R01859, EC 6.4.1.3). Catalysed by acetyl-CoA/propionyl-CoA/long-chain acyl-CoA carboxylase, biotin carboxylase, biotin carboxyl carrier protein: CNX65_31415; propionyl-CoA/long-chain acyl-CoA carboxylase carboxyl transferase subunit: CNX65_31385; acyl-CoA carboxylase epsilon subunit: CNX65_31390.
(S)-Methylmalonyl-CoA <=> (R)-Methylmalonyl-CoA. (R)-Methylmalonyl-CoA <=> (S)-Methylmalonyl-CoA (R02765, EC 5.1.99.1). Catalysed by methylmalonyl-CoA/ethylmalonyl-CoA epimerase: mce (CNX65_30040).
(R)-Methylmalonyl-CoA <=> Succinyl-CoA (R00833, EC 5.4.99.2). Catalysed by methylmalonyl-CoA mutase: CNX65_31500, CNX65_31505.
Crotonoyl-CoA <=> (S)-3-Hydroxybutanoyl-CoA. (S)-3-Hydroxybutanoyl-CoA <=> Crotonoyl-CoA + H2O (R03026, EC 4.2.1.17). Catalysed by enoyl-CoA hydratase: CNX65_29855, CNX65_32840; 3-hydroxyacyl-CoA dehydrogenase / enoyl-CoA hydratase / 3-hydroxybutyryl-CoA epimerase: CNX65_21880, CNX65_27770.
(S)-3-Hydroxybutanoyl-CoA <=> Acetoacetyl-CoA. (S)-3-Hydroxybutanoyl-CoA + NAD+ <=> Acetoacetyl-CoA + NADH + H+ (R01975, EC 1.1.1.35). Catalysed by 3-hydroxyacyl-CoA dehydrogenase / enoyl-CoA hydratase / 3-hydroxybutyryl-CoA epimerase: CNX65_21880, CNX65_27770.
Acetoacetyl-CoA <=> Acetyl-CoA. 2 Acetyl-CoA <=> CoA + Acetoacetyl-CoA (R00238, EC 2.3.1.16, 2.3.1.9). Catalysed by acetyl-CoA C-acetyltransferase: CNX65_03490, CNX65_21875, CNX65_27765, CNX65_30035, CNX65_34465; acetyl-CoA acyltransferase: CNX65_07670.
2-Hydroxymuconate <=> gamma-Oxalocrotonate (R03966, EC 5.3.2.6). Catalysed by 4-oxalocrotonate tautomerase: CNX65_16600.
2-Hydroxy-5-methyl-cis,cis-muconate <=> 2-Oxo-5-methyl-cis-muconate (R05389, EC 5.3.2.6). Catalysed by 4-oxalocrotonate tautomerase: CNX65_16600.
(2S)-Ethylmalonyl-CoA <=> (2R)-Ethylmalonyl-CoA (R09979, EC 5.1.99.1). Catalysed by methylmalonyl-CoA/ethylmalonyl-CoA epimerase: mce.
Oxaloacetate + Acetyl-CoA <=> Citrate. Citrate + CoA <=> Acetyl-CoA + H2O + Oxaloacetate (R00351, EC 2.3.3.1). Catalysed by citrate synthase: CNX65_02590, CNX65_02680.
Isocitrate <=> Oxalosuccinate. Isocitrate + NADP+ <=> Oxalosuccinate + NADPH + H+ (R01899, EC 1.1.1.42). Catalysed by isocitrate dehydrogenase: CNX65_31790.
Oxalosuccinate <=> 2-Oxoglutarate. Oxalosuccinate <=> 2-Oxoglutarate + CO2 (R00268, EC 1.1.1.42). Catalysed by isocitrate dehydrogenase: CNX65_31790.
2-Oxoglutarate <=> L-Glutamate. L-Glutamate + NADP+ + H2O <=> 2-Oxoglutarate + Ammonia + NADPH + H+ (R00248, EC 1.4.1.13). Catalysed by glutamate synthase (NADPH) large chain: CNX65_27905; glutamate synthase (NADPH) small chain: gltD (CNX65_27900).
5-Oxopentanoate <=> Glutarate. 5-Oxopentanoate + NAD+ + H2O <=> Glutarate + NADH + H+ (R02401, EC 1.2.1.20). Catalysed by succinate-semialdehyde dehydrogenase / glutarate-semialdehyde dehydrogenase: gabD2 (CNX65_23340).
(S)-2-Hydroxyglutarate <=> 2-Oxoglutarate. (S)-2-Hydroxyglutarate + Quinone <=> 2-Oxoglutarate + Hydroquinone (R12217, EC 1.1.5.13). Catalysed by (S)-2-hydroxyglutarate dehydrogenase: CNX65_00605.
Glycine <=> L-Serine. 5,10-Methylenetetrahydrofolate + Glycine + H2O <=> Tetrahydrofolate + L-Serine (R00945, EC 2.1.2.1). Catalysed by glycine hydroxymethyltransferase: CNX65_27725.
D-Glycerate <=> 2-Phospho-D-glycerate. D-Glycerate + ATP <=> 2-Phospho-D-glycerate + ADP (R08572, EC 2.7.1.165). Catalysed by glycerate 2-kinase: CNX65_23950, CNX65_24320.
2-Phospho-D-glycerate <=> Phosphoenolpyruvate. 2-Phospho-D-glycerate <=> Phosphoenolpyruvate + H2O (R00658, EC 4.2.1.11). Catalysed by enolase 1/2/3: CNX65_03335, CNX65_13905.
trans-Cinnamate <=> cis-3-(3-Carboxyethenyl)-3,5-cyclohexadiene-1,2-diol. trans-Cinnamate + Oxygen + NADH + H+ <=> cis-3-(3-Carboxyethenyl)-3,5-cyclohexadiene-1,2-diol + NAD+ (R06783, EC 1.14.12.19). Catalysed by 3-phenylpropionate/trans-cinnamate dioxygenase ferredoxin component: CNX65_25630.
5,10-Methylenetetrahydromethanopterin <=> 5-Methyl-5,6,7,8-tetrahydromethanopterin. 5,10-Methylenetetrahydromethanopterin + Reduced coenzyme F420 <=> 5-Methyl-5,6,7,8-tetrahydromethanopterin + Coenzyme F420 (R04464, EC 1.5.98.2). Catalysed by 5,10-methylenetetrahydromethanopterin reductase: CNX65_14060.
Acetate <=> Acetyl phosphate. ATP + Acetate <=> ADP + Acetyl phosphate (R00315, EC 2.7.2.1). Catalysed by acetate kinase: CNX65_09590, CNX65_16970.
Acetate <=> Acetyl-CoA. ATP + Acetate + CoA <=> AMP + Diphosphate + Acetyl-CoA (R00235, EC 6.2.1.1). Catalysed by acetyl-CoA synthetase: acs (CNX65_01240), CNX65_11580.
10-Formyltetrahydrofolate <=> 5,10-Methenyltetrahydrofolate. 5,10-Methenyltetrahydrofolate + H2O <=> 10-Formyltetrahydrofolate + H+ (R01655, EC 3.5.4.9). Catalysed by methylenetetrahydrofolate dehydrogenase (NADP+) / methenyltetrahydrofolate cyclohydrolase: CNX65_20105, CNX65_31890.
5,10-Methenyltetrahydrofolate <=> 5,10-Methylenetetrahydrofolate. 5,10-Methylenetetrahydrofolate + NADP+ <=> 5,10-Methenyltetrahydrofolate + NADPH (R01220, EC 1.5.1.5). Catalysed by methylenetetrahydrofolate dehydrogenase (NADP+) / methenyltetrahydrofolate cyclohydrolase: CNX65_20105, CNX65_31890.
5,10-Methylenetetrahydrofolate <=> 5-Methyltetrahydrofolate. 5-Methyltetrahydrofolate + NAD+ <=> 5,10-Methylenetetrahydrofolate + NADH + H+ (R07168, EC 1.5.1.54). Catalysed by methylenetetrahydrofolate reductase (NADH): CNX65_06945.
Cadaverine <=> 5-Aminopentanal. Cadaverine + 2-Oxoglutarate <=> 5-Aminopentanal + L-Glutamate (R12214, EC 2.6.1.82). Catalysed by putrescine aminotransferase: CNX65_19590.
(2R)-3-Sulfolactate <=> 3-Sulfopyruvate. (2R)-3-Sulfolactate + NAD+ <=> 3-Sulfopyruvate + NADH + H+ (R07136, EC 1.1.1.37). Catalysed by malate dehydrogenase: CNX65_31860.
5-Carboxymethyl-2-hydroxymuconate <=> 5-Carboxy-2-oxohept-3-enedioate (R04379, EC 5.3.3.10). Catalysed by 5-carboxymethyl-2-hydroxymuconate isomerase: CNX65_19135.
L-Ribulose 5-phosphate <=> D-Xylulose 5-phosphate (R05850, EC 5.1.3.4). Catalysed by L-ribulose-5-phosphate 4-epimerase: CNX65_09305.
2-Dehydro-3-deoxy-D-gluconate <=> 2-Dehydro-3-deoxy-6-phospho-D-gluconate. ATP + 2-Dehydro-3-deoxy-D-gluconate <=> ADP + 2-Dehydro-3-deoxy-6-phospho-D-gluconate (R01541, EC 2.7.1.45). Catalysed by 2-dehydro-3-deoxygluconokinase: CNX65_27295.
3-Oxopropanoate <=> Acetyl-CoA. 3-Oxopropanoate + CoA + NAD+ <=> Acetyl-CoA + CO2 + NADH + H+ (R00705, EC 1.2.1.18, 1.2.1.27). Catalysed by malonate-semialdehyde dehydrogenase (acetylating) / methylmalonate-semialdehyde dehydrogenase: mmsA (CNX65_10730).
3-Oxopropanoate <=> Acetyl-CoA. 3-Oxopropanoate + CoA + NADP+ <=> Acetyl-CoA + CO2 + NADPH + H+ (R00706, EC 1.2.1.18). Catalysed by malonate-semialdehyde dehydrogenase (acetylating) / methylmalonate-semialdehyde dehydrogenase: mmsA.
D-Fructose 6-phosphate <=> D-Fructose 1,6-bisphosphate. ATP + D-Fructose 6-phosphate <=> ADP + D-Fructose 1,6-bisphosphate (R00756, EC 2.7.1.11). Catalysed by ATP-dependent phosphofructokinase / diphosphate-dependent phosphofructokinase: CNX65_06910.
2-Oxo-2,3-dihydrofuran-5-acetate <=> 3-Oxoadipate. 2-Oxo-2,3-dihydrofuran-5-acetate + H2O <=> 3-Oxoadipate (R02991, EC 3.1.1.24). Catalysed by 3-oxoadipate enol-lactonase: CNX65_25260.
Thiosulfate <=> Tetrathionate. 2 Thiosulfate + Decylubiquinone <=> Tetrathionate + Decylubiquinol (R07177, EC 1.8.5.2). Catalysed by thiosulfate dehydrogenase (quinone) large subunit: CNX65_12770.
(Z)-But-2-ene-1,2,3-tricarboxylate <=> (2S,3R)-3-Hydroxybutane-1,2,3-tricarboxylate. (2S,3R)-3-Hydroxybutane-1,2,3-tricarboxylate <=> (Z)-But-2-ene-1,2,3-tricarboxylate + H2O (R04425, EC 4.2.1.99). Catalysed by aconitate hydratase A / 2-methylisocitrate dehydratase: acnA.
Acetaldehyde <=> Acetate. Acetaldehyde + NADP+ + H2O <=> Acetate + NADPH + H+ (R00711, EC 1.2.1.-). Catalysed by aldehyde dehydrogenase: CNX65_05475.
Glycolate <=> Glyoxylate. Glycolate + Oxygen <=> Glyoxylate + Hydrogen peroxide (R00475, EC 1.1.3.15). Catalysed by glycolate dehydrogenase FAD-linked subunit: CNX65_12340, CNX65_21570, CNX65_34230.
Glycolate <=> Glyoxylate. Glycolate + Acceptor <=> Glyoxylate + Reduced acceptor (R00476, EC 1.1.99.14). Catalysed by glycolate dehydrogenase FAD-linked subunit: CNX65_12340, CNX65_21570, CNX65_34230.
Fumarate + Acetoacetate <=> 4-Fumarylacetoacetate. Acetoacetate + Fumarate <=> 4-Fumarylacetoacetate + H2O (R01364, EC 3.7.1.2). Catalysed by fumarylacetoacetase: CNX65_00455.
(S)-Malate <=> Glyoxylate. (S)-Malate + CoA <=> Acetyl-CoA + H2O + Glyoxylate (R00472, EC 2.3.3.9). Catalysed by malate synthase: aceB (CNX65_10015), aceB (CNX65_29175).
Pyruvate <=> Phosphoenolpyruvate. ATP + Pyruvate <=> ADP + Phosphoenolpyruvate (R00200, EC 2.7.1.40). Catalysed by pyruvate kinase: pyk (CNX65_27875).
Phosphoenolpyruvate <=> 3-Phosphonopyruvate (R00661, EC 5.4.2.9). Catalysed by phosphoenolpyruvate phosphomutase: CNX65_16920.
Phosphoenolpyruvate <=> Enolpyruvoyl-2-diphospho-5'-guanosine. Phosphoenolpyruvate + GTP <=> Enolpyruvoyl-2-diphospho-5'-guanosine + Diphosphate (R12646, EC 2.7.7.105). Catalysed by 2-phospho-L-lactate/phosphoenolpyruvate guanylyltransferase: cofC.
Enolpyruvoyl-2-diphospho-5'-guanosine + 7,8-Didemethyl-8-hydroxy-5-deazariboflavin <=> Dehydro coenzyme F420-0. Enolpyruvoyl-2-diphospho-5'-guanosine + 7,8-Didemethyl-8-hydroxy-5-deazariboflavin <=> GMP + Dehydro coenzyme F420-0 (R12648, EC 2.7.8.28). Catalysed by LPPG:FO 2-phospho-L-lactate transferase: CNX65_31165.
Dehydro coenzyme F420-0 <=> Coenzyme F420-0. Coenzyme F420-0 + FMN <=> Dehydro coenzyme F420-0 + Reduced FMN (R12720, EC 1.3.8.17). Catalysed by dehydro coenzyme F420 reductase / coenzyme F420-0:L-glutamate ligase / coenzyme F420-1:gamma-L-glutamate ligase: CNX65_31170.
Pyruvate <=> Acetyl-CoA. Pyruvate + CoA + NAD+ <=> Acetyl-CoA + CO2 + NADH + H+ (R00209, EC 1.2.1.104). Catalysed by pyruvate dehydrogenase E1 component: aceE (CNX65_06595); dihydrolipoyl dehydrogenase: lpdA (CNX65_06690), lpdA (CNX65_30265); pyruvate dehydrogenase E2 component (dihydrolipoyllysine-residue acetyltransferase): sucB (CNX65_06685).
Pyruvate <=> Acetyl-CoA. Acetyl-CoA + Formate <=> CoA + Pyruvate (R00212, EC 2.3.1.54). Catalysed by formate C-acetyltransferase: CNX65_12290.
Succinate semialdehyde <=> Succinate. Succinate semialdehyde + NAD+ + H2O <=> Succinate + NADH + H+ (R00713, EC 1.2.1.16). Catalysed by succinate-semialdehyde dehydrogenase / glutarate-semialdehyde dehydrogenase: gabD2.
Succinate semialdehyde <=> Succinate. Succinate semialdehyde + NADP+ + H2O <=> Succinate + NADPH + H+ (R00714, EC 1.2.1.16, 1.2.1.79). Catalysed by succinate-semialdehyde dehydrogenase / glutarate-semialdehyde dehydrogenase: gabD2.
(S)-3-Hydroxybutanoyl-CoA <=> Acetoacetyl-CoA. (S)-3-Hydroxybutanoyl-CoA + NADP+ <=> Acetoacetyl-CoA + NADPH + H+ (R01976, EC 1.1.1.157). Catalysed by 3-hydroxybutyryl-CoA dehydrogenase: CNX65_03030, CNX65_10595.
Oxaloacetate <=> Phosphoenolpyruvate. GTP + Oxaloacetate <=> GDP + Phosphoenolpyruvate + CO2 (R00431, EC 4.1.1.32). Catalysed by phosphoenolpyruvate carboxykinase (GTP): CNX65_34565.
Oxaloacetate <=> Phosphoenolpyruvate. ITP + Oxaloacetate <=> IDP + Phosphoenolpyruvate + CO2 (R00726, EC 4.1.1.32). Catalysed by phosphoenolpyruvate carboxykinase (GTP): CNX65_34565.
L-Glutamate <=> L-Glutamine. 2 L-Glutamate + NADP+ <=> L-Glutamine + 2-Oxoglutarate + NADPH + H+ (R00114, EC 1.4.1.13). Catalysed by glutamate synthase (NADPH) large chain: CNX65_27905; glutamate synthase (NADPH) small chain: gltD.
